# Cyanoamino acid metabolism - Spiroplasma mirum GNAT3597
KEGG pathway satr00460
Organism: Spiroplasma mirum GNAT3597 (Prokaryotes > Bacteria > Mycoplasmatota > Spiroplasma)
The steps and any description are KEGG's general ones. This genome's genes are matched to them by orthology.
Class: Metabolism > Metabolism of other amino acids

Reactions:
  L-Aspartate => L-Asparagine. ATP + L-Aspartate + Ammonia <=> AMP + Diphosphate + L-Asparagine (R00483, EC 6.3.1.1). Catalysed by aspartate--ammonia ligase: asnA (SATRI_v1c00310).
  Glycine <=> L-Serine. 5,10-Methylenetetrahydrofolate + Glycine + H2O <=> Tetrahydrofolate + L-Serine (R00945, EC 2.1.2.1). Catalysed by glycine hydroxymethyltransferase: glyA (SATRI_v1c12000).
